One subsystem of AGORA2 Acinetobacter baumannii AB TG2018, a genome-scale metabolic model of Acinetobacter baumannii AB TG2018, version 2.01: 4 reactions and 2 genes.

1. salicylate,NADH:oxygen oxidoreductase, EC 1.14.13.1
   4-Hydroxymethylsalicylate + 2 proton + Nicotinamide adenine dinucleotide - reduced + O2 → 4-Hydroxymethylcatechol + Carbon dioxide + Water + Nicotinamide adenine dinucleotide  (cytosol)
   Genes: B771_RS0118415

2. salicylate,NADH:oxygen oxidoreductase, EC 1.14.13.1
   2 proton + m-Cresotic acid + Nicotinamide adenine dinucleotide - reduced + O2 → 4-Methylcatechol + Carbon dioxide + Water + Nicotinamide adenine dinucleotide  (cytosol)
   Genes: B771_RS0118415

3. Acetyl-CoA:acetoacetyl-CoA transferase, alpha subunit (EC 2.8.3.8), EC 2.8.3.-
   Naphthyl-2-methyl-succinic acid + Succinyl-CoA ⇌ Naphthyl-2-methyl-succinyl-CoA + Succinate  (cytosol)
   Genes: B771_RS0112025 and unknown gene

4. salicylate,NADH:oxygen oxidoreductase, EC 1.14.13.1
   3-Methylsalicylate + 2 proton + Nicotinamide adenine dinucleotide - reduced + O2 → 3-Methylcatechol + Carbon dioxide + Water + Nicotinamide adenine dinucleotide  (cytosol)
   Genes: B771_RS0118415

Genes: B771_RS0118415, B771_RS0112025

Subsystem: Naphthalene degradation